EMBL GEMs Veillonella montpellierensis DSM 17217: Folate biosynthesis
Organism: Veillonella montpellierensis DSM 17217
3 reactions and 3 genes.
The model file names no subsystems; reactions are grouped by the subsystem or pathway that their identifiers have in BiGG, VMH, KEGG or MetaCyc, so a group may be only a fragment of its pathway.

1. Dihydroneopterin aldolase
   Dihydroneopterin -> Glycolaldehyde + 2 Amino 4 hydroxy 6 hydroxymethyl 7 8 dihydropteridine  (cytosol)
   Genes: WP_028258181.1 or WP_028258182.1

2. Dihydropteroate synthase
   4-Aminobenzoate + 2 Amino 4 hydroxy 6 hydroxymethyl 7 8 dihydropteridine -> Dihydropteroate + H2O  (cytosol)
   Genes: WP_028258183.1

3. PABB, EC 2.6.1.85
   Chorismate + Ammonium -> 4-amino-4-deoxychorismate + H2O  (cytosol)